One subsystem of Mitsuokella_SEED_model (itsamit/BovineGut), a genome-scale metabolic model of an organism or community that the file does not name: 37 reactions and 16 genes.
The model file names no subsystems; reactions are grouped by the subsystem or pathway that their identifiers have in BiGG, VMH, KEGG or MetaCyc, so a group may be only a fragment of its pathway.

reaction | equation | compartment | EC | gene rule | PMID
ATP:cob(I)yrinic acid-a,c-diamide Cobeta-adenosyltransferase | ATP + H+ + Cob(I)yrinate diamide ⇌ Triphosphate + Adenosyl cobyrinate diamide | cytosol_0 | 2.5.1.17 | fig|6666666.1104745.peg.355 or fig|6666666.1104745.peg.2450 | -
ATP:cobinamide Cobeta-adenosyltransferase | ATP + H+ + Cobinamide ⇌ Triphosphate + Adenosyl cobinamide | cytosol_0 | 2.5.1.17 | fig|6666666.1104745.peg.2450 or fig|6666666.1104745.peg.355 | -
Adenosyl cobinamide kinase | ATP + Adenosyl cobinamide ⇌ ADP + H+ + Adenosyl cobinamide phosphate | cytosol_0 | 2.7.1.156 | fig|6666666.1104745.peg.1712 or fig|6666666.1104745.peg.1988 | -
adenosylcobyric acid:(R)-1-aminopropan-2-yl phosphate ligase | ATP + (R)-1-Aminopropan-2-yl phosphate + Adenosylcobyric acid ⇌ ADP + Phosphate + H+ + Adenosyl cobinamide phosphate | cytosol_0 | 6.3.1.10 | fig|6666666.1104745.peg.1714 | -
Adenosyl cobinamide phosphate guanyltransferase | GTP + Adenosyl cobinamide phosphate ⇌ PPi + H+ + Adenosylcobinamide-GDP | cytosol_0 | 2.7.7.62 | fig|6666666.1104745.peg.1712 | -
Adenosylcobalamin 5'-phosphate synthase | alpha-Ribazole + Adenosylcobinamide-GDP ⇌ H+ + GMP + Calomide | cytosol_0 | 2.7.8.26 | fig|6666666.1104745.peg.1715 | -
rxn04413 | GTP + Adenosyl cobinamide ⇌ GDP + H+ + Adenosyl cobinamide phosphate | cytosol_0 | 2.7.1.156 | fig|6666666.1104745.peg.1712 or fig|6666666.1104745.peg.1988 | -
adenosylcobyric acid:(R)-1-aminopropan-2-ol ligase (ADP-forming) | ATP + 1-Aminopropan-2-ol + Adenosylcobyric acid ⇌ ADP + Phosphate + H+ + Adenosyl cobinamide | cytosol_0 | 6.3.1.10 | fig|6666666.1104745.peg.1714 | -
adenosylcobyric acid synthase (glutamine-hydrolysing) | 4 H2O + 4 ATP + 4 L-Glutamine + Adenosyl cobyrinate diamide ⇌ 4 ADP + 4 Phosphate + 4 L-Glutamate + 4 H+ + Adenosylcobyric acid | cytosol_0 | 6.3.5.10 | fig|6666666.1104745.peg.1713 | -
L-Glutamate:tRNA(Glu) ligase (AMP-forming) | ATP + L-Glutamate + tRNA-Glu → PPi + AMP + H+ + L-Glutamyl-tRNA-Glu | cytosol_0 | 6.1.1.17, 6.1.1.24 | fig|6666666.1104745.peg.1523 | -
L glutamate semialdehyde NADP plus oxidoreductaseL glutamyl tRNAGlu forming | NADPH + H+ + L-Glutamyl-tRNA-Glu ⇌ NADP + L-Glutamate1-semialdehyde + tRNA-Glu | cytosol_0 | 1.2.1.70 | fig|6666666.1104745.peg.1467 | -
(S)-4-Amino-5-oxopentanoate 4,5-aminomutase | 5-Aminolevulinate ⇌ L-Glutamate1-semialdehyde | cytosol_0 | 5.4.3.8 | - | -
5 aminolevulinate hydro lyase adding 5 aminolevulinate and cyclizing porphobilinogen forming | 2 5-Aminolevulinate → 2 H2O + H+ + Porphobilinogen | cytosol_0 | 4.2.1.24 | fig|6666666.1104745.peg.1464 | -
porphobilinogen 4 2 carboxyethyl 3 carboxymethylpyrrol 2 ylmethyltransferase hydrolysing | H2O + 4 Porphobilinogen → 4 NH3 + Hydroxymethylbilane | cytosol_0 | 2.5.1.61, 4.3.1.8 | fig|6666666.1104745.peg.1466 | -
Hydroxymethylbilane hydro-lyase(cyclizing) | Hydroxymethylbilane → H2O + UroporphyrinogenIII | cytosol_0 | 4.2.1.75 | fig|6666666.1104745.peg.1465 | -
Uroporphyrinogen-III carboxy-lyase | UroporphyrinogenIII + 4 H+ → 4 CO2 + CoproporphyrinogenIII | cytosol_0 | 4.1.1.37 | unknown gene | -
Coproporphyrinogen:oxygen oxidoreductase(decarboxylating) | 2 H+ + O2 + CoproporphyrinogenIII → 2 CO2 + ProtoporphyrinogenIX + 2 H2O | cytosol_0 | 1.3.3.3 | unknown gene | -
Protoporphyrinogen-IX:oxygen oxidoreductase | 3 O2 + 2 ProtoporphyrinogenIX → 6 H2O + 2 Protoporphyrin | cytosol_0 | 1.3.3.4 | unknown gene | -
protoheme ferro lyase protoporphyrin forming | Fe2+ + Protoporphyrin → 2 H+ + Heme | cytosol_0 | 4.99.1.1 | unknown gene | -
L-threonine-O-3-phosphate carboxy-lyase | H+ + L-Threonine phosphate → CO2 + (R)-1-Aminopropan-2-yl phosphate | cytosol_0 | 4.1.1.81 | fig|6666666.1104745.peg.1720 | -
Nicotinate nucleotide dimethylbenzimidazole phospho D ribosyltransferase | Nicotinate ribonucleotide + Dimethylbenzimidazole ⇌ H+ + Niacin + alpha-Ribazole 5'-phosphate | cytosol_0 | 2.4.2.21 | fig|6666666.1104745.peg.2199 | -
alpha-ribazole 5-phosphate phosphatase | alpha-Ribazole 5'-phosphate + H2O → alpha-Ribazole + Phosphate | cytosol_0 | 3.1.3.73 | unknown gene | -
S-Adenosyl-L-methionine:uroporphyrin-III C-methyltransferase | NAD + Precorrin 2 → Sirohydrochlorin + NADH + 2 H+ | cytosol_0 | 1.3.1.76 | unknown gene | -
sirohydrochlorin cobalt-lyase | Co2+ + Sirohydrochlorin → 2 H+ + Cobalt-precorrin 2 | cytosol_0 | 4.99.1.3 | fig|6666666.1104745.peg.964 or fig|6666666.1104745.peg.909 | -
S-adenosyl-L-methionine:cobalt-factor-II C20-methyltransferase | S-Adenosyl-L-methionine + Cobalt-precorrin 2 ⇌ Cobalt-factor III + S-Adenosyl-homocysteine + H+ | cytosol_0 | 2.1.1.151 | - | -
precorrin-3B C17-methyltransferase | S-Adenosyl-L-methionine + Cobalt-precorrin 3 ⇌ Cobalt-precorrin 4 + S-Adenosyl-homocysteine + H+ | cytosol_0 | 2.1.1.131 | - | -
cobalt-precorrin-4 methyltransferase | S-Adenosyl-L-methionine + Cobalt-precorrin 4 ⇌ Co-precorrin-5A + S-Adenosyl-homocysteine + H+ | cytosol_0 | 2.1.1.271 | - | -
S-adenosyl-L-methionine:cobalt-precorrin-5B (C1)-methyltransferase | S-Adenosyl-L-methionine + Cobalt-precorrin 5B ⇌ Cobalt-precorrin 6 + S-Adenosyl-homocysteine + H+ | cytosol_0 | 2.1.1.195 | - | -
rxn07588 | S-Adenosyl-L-methionine + Cobalt-precorrin 6B ⇌ Cobalt-precorrin 7 + S-Adenosyl-homocysteine + H+ | cytosol_0 | 2.1.1.-, 2.1.1.132 | - | -
S-adenosyl-L-methionine:precorrin-7 C15-methyltransferase (C-12-decarboxylating) | S-Adenosyl-L-methionine + Cobalt-precorrin 7 ⇌ Cobalt-precorrin 8 + S-Adenosyl-homocysteine + CO2 | cytosol_0 | 2.1.1.196 | - | -
precorrin-8X methylmutase | Cobalt-precorrin 8 → Cobyrinate + H+ | cytosol_0 | 5.4.1.2, 5.4.99.60 | - | -
cobyrinate:L-glutamine amido-ligase (ADP-forming) | 2 H2O + 2 ATP + 2 L-Glutamine + Cobyrinate → Cob(II)yrinate diamide + 2 ADP + 2 Phosphate + 2 L-Glutamate + 2 H+ | cytosol_0 | 6.3.5.11 | - | -
precorrin-6A reductase | NADPH + 2 H+ + Cobalt-precorrin 6 ⇌ Cobalt-precorrin 6B + NADP | cytosol_0 | 1.3.1.54 | - | -
cobalt-precorrin 5A acylhydrolase | H2O + Co-precorrin-5A ⇌ Cobalt-precorrin 5B + Acetaldehyde | cytosol_0 | 3.7.1.12 | - | -
cobalt-precorrin 3 dehydrogenase | 3 H+ + Cobalt-factor III ⇌ Cobalt-precorrin 3 | cytosol_0 | - | - | -
S-Adenosyl-L-methionine:uroporphyrin-III C-methyltransferase | Sirohydrochlorin + Fe2+ → 2 H+ + Siroheme | cytosol_0 | 4.99.1.4 | unknown gene | -
Fe(II):oxygen oxidoreductase | 2 H2O + 4 fe3 → 4 Fe2+ + O2 + 4 H+ | cytosol_0 | 1.16.3.1 | unknown gene | -

Genes: fig|6666666.1104745.peg.1714, fig|6666666.1104745.peg.1466, fig|6666666.1104745.peg.1465, fig|6666666.1104745.peg.355, fig|6666666.1104745.peg.2450, fig|6666666.1104745.peg.1523, fig|6666666.1104745.peg.1464, fig|6666666.1104745.peg.1720, fig|6666666.1104745.peg.1712, fig|6666666.1104745.peg.1988, fig|6666666.1104745.peg.1713, fig|6666666.1104745.peg.964, fig|6666666.1104745.peg.909, fig|6666666.1104745.peg.1715, fig|6666666.1104745.peg.2199, fig|6666666.1104745.peg.1467

Subsystem: Porphyrin and chlorophyll metabolism